Citric Acid Cycle in Escherichia coli str. K-12 substr. MG1655
Subsystem of coculture (iGEM-IISERP/Dry-Lab-2021), a genome-scale metabolic model of Escherichia coli str. K-12 substr. MG1655. It holds 14 reactions and 22 genes.

1. Fumarate reductase (model1FRD3)
   Fumarate + 2-Demethylmenaquinol 8 -> 2-Demethylmenaquinone 8 + Succinate  (cytosol)
   Genes: frdC and frdD and frdB and frdA Closed in the default model.

2. Succinyl-CoA synthetase (ADP-forming) (model1SUCOAS)
   ATP + Succinate + Coenzyme A <-> ADP + Phosphate + Succinyl-CoA  (cytosol)
   Genes: sucD and sucC

3. Fumarase (model1FUM)
   Fumarate + H2O <-> L-Malate  (cytosol)
   Genes: fumA or fumB or fumC

4. Malate dehydrogenase (model1MDH)
   Nicotinamide adenine dinucleotide + L-Malate <-> H+ + Oxaloacetate + Nicotinamide adenine dinucleotide - reduced  (cytosol)
   Genes: mdh

5. Citrate synthase (model1CS)
   Acetyl-CoA + H2O + Oxaloacetate -> H+ + Citrate + Coenzyme A  (cytosol)
   Genes: gltA

6. Citrate lyase (model1CITL)
   Citrate -> Acetate + Oxaloacetate  (cytosol)
   Genes: citX and (citD and citE and citF)

7. Aconitase (half-reaction A, Citrate hydro-lyase) (model1ACONTa)
   Citrate <-> H2O + Cis-Aconitate  (cytosol)
   Genes: acnB or acnA

8. Aconitase (half-reaction B, Isocitrate hydro-lyase) (model1ACONTb)
   H2O + Cis-Aconitate <-> Isocitrate  (cytosol)
   Genes: acnB or acnA

9. Isocitrate dehydrogenase (NADP) (model1ICDHyr)
   Nicotinamide adenine dinucleotide phosphate + Isocitrate <-> 2-Oxoglutarate + Nicotinamide adenine dinucleotide phosphate - reduced + CO2  (cytosol)
   Genes: icd

10. 2-Oxogluterate dehydrogenase (model1AKGDH)
   2-Oxoglutarate + Nicotinamide adenine dinucleotide + Coenzyme A -> Nicotinamide adenine dinucleotide - reduced + CO2 + Succinyl-CoA  (cytosol)
   Genes: sucB and lpd and sucA

11. Malate dehydrogenase (menaquinone 8 as acceptor) (model1MDH3)
   L-Malate + Menaquinone 8 -> Menaquinol 8 + Oxaloacetate  (cytosol)
   Genes: mqo

12. Fumarate reductase (model1FRD2)
   Fumarate + Menaquinol 8 -> Succinate + Menaquinone 8  (cytosol)
   Genes: frdC and frdD and frdB and frdA Closed in the default model.

13. Malate dehydrogenase (ubiquinone 8 as acceptor) (model1MDH2)
   L-Malate + Ubiquinone-8 -> Ubiquinol-8 + Oxaloacetate  (cytosol)
   Genes: mqo

14. Malate oxidase (model1MOX)
   O2 + L-Malate -> Hydrogen peroxide + Oxaloacetate  (cytosol)

Genes: gltA, icd, frdC, frdD, frdB, frdA, mdh, fumA, fumB, fumC, citX, citD, citE, citF, sucB, lpd, sucA, mqo, sucD, sucC, acnB, acnA